AGORA2 Escherichia coli KTE6: CoA synthesis
Organism: Escherichia coli KTE6
13 reactions and 11 genes.

reaction | equation | compartment | EC | gene rule | PMID
r0578: ATP:Pantothenate 4-Phosphotransferase | ATP + pantetheine <-> ADP + H+ + Pantetheine 4-phosphate | cytosol | 2.7.1.33 | 1169327.3.1756_7.peg | -
PTPAT: Phosphopantetheine Adenylyltransferase (Ec 2.7.7.3) | ATP + H+ + Pantetheine 4-phosphate -> Dephospho-CoA + Diphosphate | cytosol | - | 1169327.3.1336_15.peg | -
DPCOAK: Dephospho Coenzyme A Kinase | ATP + Dephospho-CoA -> ADP + CoA + H+ | cytosol | 2.7.1.24 | 1169327.3.2343_12.peg | -
2DHPL: 2 dehydropantoate formaldehyde lyase 3 methyl 2 oxobutanoate forming | 2-Dehydropantoate <-> 3-methyl-2-oxobutanoate + formaldehyde | cytosol | - | WCG_RS16005 | -
MOHMT: 3-methyl-2-oxobutanoate hydroxymethyltransferase | 3-methyl-2-oxobutanoate + H2O + 5,10-Methylenetetrahydrofolate -> 2-Dehydropantoate + 5,6,7,8-Tetrahydrofolate | cytosol | 2.1.2.11 | 1169327.3.2379.peg | -
DPR: 2-dehydropantoate 2-reductase | 2-Dehydropantoate + H+ + NADPH -> NADP+ + (R)-Pantoate | cytosol | 1.1.1.169 | 1169327.3.2667.peg | -
PANTS: pantothenate synthase | beta-alanine + ATP + (R)-Pantoate -> AMP + H+ + (R)-Pantothenate + Diphosphate | cytosol | 6.3.2.1 | 1169327.3.2378.peg | -
PNTK: Pantothenate Kinase | ATP + (R)-Pantothenate -> D-4-Phosphopantothenate + ADP + H+ | cytosol | 2.7.1.33 | 1169327.3.1756_7.peg | -
PPNCL3: Phosphopantothenate-Cysteine Ligase | D-4-Phosphopantothenate + ATP + L-cysteine -> N-((R)-4-Phosphopantothenoyl)-L-cysteine + AMP + H+ + Diphosphate | cytosol | 6.3.2.-, 6.3.2.5 | WCG_RS18175 | -
PPCDC: Phosphopantothenoylcysteine Decarboxylase | N-((R)-4-Phosphopantothenoyl)-L-cysteine + H+ -> CO2 + Pantetheine 4-phosphate | cytosol | 4.1.1.36 | 1169327.3.1341.peg | -
r0671: (R)-4-Phosphopantothenate:L-Cysteine Ligase Ec:6.3.2.5 | D-4-Phosphopantothenate + CTP + L-cysteine -> N-((R)-4-Phosphopantothenoyl)-L-cysteine + CMP + H+ + Diphosphate | cytosol | 6.3.2.5 | 1169327.3.1341.peg | -
ACPS1: acyl-carrier protein synthase | apoprotein + CoA -> acyl carrier protein + H+ + adenosine 3,5-bismonophosphate(4-) | cytosol | 2.7.8.7 | WCG_RS00350 | -
ACPpds: [acyl-carrier-protein] phosphodiesterase | acyl carrier protein + H2O -> apoprotein + H+ + Pantetheine 4-phosphate | cytosol | 3.1.4.14 | WCG_RS11880 | -